Nitrogen metabolism in Burkholderia gladioli
Subsystem of Burkholderia.gladioli_23_model (LanCong07/maize), a genome-scale metabolic model of Burkholderia gladioli. It holds 6 reactions and 2 genes.
The model file names no subsystems; reactions are grouped by the subsystem or pathway that their identifiers have in BiGG, VMH, KEGG or MetaCyc, so a group may be only a fragment of its pathway.

reaction | equation | compartment | EC | gene rule | PMID
ALLTN: Allantoinase | Allantoin + H2O -> Allantoate + H+ | cytosol | 3.5.2.5 | - | -
NITR: Nitrate reductase (NADH) | H+ + NADH + Nitrate -> H2O + NAD+ + Nitrite | cytosol | 1.7.1.1, 1.7.1.2 | bin2_SPAdes_re_assembly_contigs_fa_118 | -
NTRIR2y: Nitrite Reductase (NADPH) | 5 H+ + 3 NADPH + Nitrite -> 2 H2O + 3 NADP+ + Ammonium | cytosol | 1.7.1.4 | - | -
UGLYCH: Ureidoglycolate hydrolase | H2O + 2 H+ + (-)-Ureidoglycolate -> CO2 + Glyoxylate + 2 Ammonium | cytosol | 3.5.1.116, 3.5.3.19 | - | -
UREASE: Urea carboxylase | ATP + Bicarbonate + Urea <-> ADP + Allophanate + H+ + Phosphate | cytosol | 6.3.4.6 | bin2_SPAdes_re_assembly_contigs_fa_155 | -
ALPHNH: Allophanate hydrolase | Allophanate + H2O + 3 H+ -> 2 CO2 + 2 Ammonium | cytosol | 3.5.1.54 | bin2_SPAdes_re_assembly_contigs_fa_155 | -